SRR9205695.asm1 (Gibbons-Lab/2021_microbiome_course_data): Fatty Acid Degradation
Organism: an organism or community that the file does not name
5 reactions and 6 genes.
The model file names no subsystems; reactions are grouped by the subsystem or pathway that their identifiers have in BiGG, VMH, KEGG or MetaCyc, so a group may be only a fragment of its pathway.

- Crotonoyl-CoA + H+ + NADH => Butanoyl-CoA + NAD+ in the cytosol. Acyl-CoA dehydrogenase (butanoyl-CoA) (EC 1.3.1.44, 1.3.1.9, 1.3.99.2), encoded by k141_26_115.
- H+ + Trans-Hex-2-enoyl-CoA + NADH <=> Hexanoyl-CoA (n-C6:0CoA) + NAD+ in the cytosol. Acyl-CoA dehydrogenase (hexanoyl-CoA) (EC 1.3.1.44), encoded by k141_26_115.
- NAD+ + Octanoyl-CoA (n-C8:0CoA) <=> H+ + NADH + Trans-Oct-2-enoyl-CoA in the cytosol. Acyl-CoA dehydrogenase (octanoyl-CoA) (EC 1.3.99.3), encoded by k141_26_115.
- ATP + CoA + Tetradecanoate (n-C14:0) => AMP + Diphosphate + Tetradecanoyl-CoA (n-C14:0CoA) in the cytosol. Fatty acid  CoA ligase  tetradecanoate, encoded by k141_35_32 or k141_37_73 or k141_39_121 or k141_4_173 or k141_50_28.
- NAD+ + Tetradecanoyl-CoA (n-C14:0CoA) <=> H+ + NADH + Trans-Tetradec-2-enoyl-CoA in the cytosol. Acyl-CoA dehydrogenase (tetradecanoyl-CoA) (EC 1.3.99.3), encoded by k141_26_115.